Thiamine metabolism in [Clostridium] phoceensis (metagenomic species pangenome msp_0478)
Subsystem of Gut microbiome atlas model msp_0478, a genome-scale metabolic model of [Clostridium] phoceensis (metagenomic species pangenome msp_0478). It holds 11 reactions.
The model file names no subsystems; reactions are grouped by the subsystem or pathway that their identifiers have in BiGG, VMH, KEGG or MetaCyc, so a group may be only a fragment of its pathway.

- ATP + Toxopyrimidine → ADP + 4-Amino-5-phosphomethyl-2-methylpyrimidine in the cytosol. ATP:4-amino-5-hydroxymethyl-2-methylpyrimidine 5-phosphotransferase (EC 2.7.1.49), no gene assigned.
- ATP + 4-Amino-5-phosphomethyl-2-methylpyrimidine ⇌ ADP + 4-Amino-2-methyl-5-diphosphomethylpyrimidine in the cytosol. ATP:4-amino-2-methyl-5-phosphomethylpyrimidine phosphotransferase (EC 2.7.4.7), no gene assigned.
- H+ + 4-Methyl-5--2-phosphoethyl-thiazole + 4-Amino-2-methyl-5-diphosphomethylpyrimidine ⇌ PPi + Thiamine phosphate in the cytosol. 2-Methyl-4-amino-5-hydroxymethylpyrimidine-diphosphate:4-methyl-5- (EC 2.5.1.3), no gene assigned.
- ATP + Thiamine phosphate ⇌ ADP + TPP in the cytosol. ATP:thiamin-phosphate phosphotransferase (EC 2.7.4.16), no gene assigned.
- H2O + TPP → Phosphate + H+ + Thiamine phosphate in the cytosol. Thiamin diphosphate phosphohydrolase (EC 3.6.1.15), no gene assigned.
- H2O + Thiamine phosphate → Phosphate + H+ + Thiamin in the cytosol. thiamin phosphatase, extracellular (EC 3.1.3.-, 3.1.3.2), no gene assigned.
- ATP + Thiamin → AMP + TPP in the cytosol. ATP:thiamin pyrophosphotransferase (EC 2.7.6.2), no gene assigned.
- ATP + TPP ⇌ ADP + Thiamin triphosphate in the cytosol. ATP:thiamin pyrophosphotransferase (EC 2.7.4.15, 2.7.6.2), no gene assigned.
- ATP + 4-Methyl-5--2-hydroxyethyl-thiazole → ADP + 4-Methyl-5--2-phosphoethyl-thiazole in the cytosol. ATP:4-methyl-5-(2-hydroxyethyl)-thiazole 2-phosphotransferase (EC 2.7.1.50), no gene assigned.
- Pyruvate + H+ + Glyceraldehyde3-phosphate → CO2 + 1-deoxy-D-xylulose5-phosphate in the cytosol. 1-Deoxy-D-xylulose-5-phosphate pyruvate-lyase (carboxylating) (EC 2.2.1.7), no gene assigned.
- L-Cysteine + C15811 ⇌ L-Alanine + C15812 in the cytosol. L-cysteine:[ThiI] sulfurtransferase (EC 2.8.1.7), no gene assigned.